A KEGG organism pathway
Organism: Psychrobacillus psychrodurans (Prokaryotes > Bacteria > Bacilli > Psychrobacillus) (part 1 of 2)
Projected from a reference pathway through KEGG orthologs, so not all of it need apply to this organism.

Reaction sequence 1:
Step 1: Pyruvate <=> (S)-2-Acetolactate. (S)-2-Acetolactate + CO2 <=> 2 Pyruvate (R00226, EC 2.2.1.6). Catalysed by acetolactate synthase I/II/III large subunit: ACQCPR_04045, ilvB (ACQCPR_04915); acetolactate synthase I/III small subunit: ilvN (ACQCPR_04920).
Step 2: (S)-2-Acetolactate <=> 3-Hydroxy-3-methyl-2-oxobutanoic acid (R05071, EC 1.1.1.86). Catalysed by ketol-acid reductoisomerase: ilvC (ACQCPR_04925).
Step 3: 3-Hydroxy-3-methyl-2-oxobutanoic acid <=> (R)-2,3-Dihydroxy-3-methylbutanoate. (R)-2,3-Dihydroxy-3-methylbutanoate + NADP+ <=> 3-Hydroxy-3-methyl-2-oxobutanoic acid + NADPH + H+ (R04440, EC 1.1.1.86). Catalysed by ketol-acid reductoisomerase: ilvC.
* Alternative to steps 2-3: (S)-2-Acetolactate => (R)-2,3-Dihydroxy-3-methylbutanoate. (R)-2,3-Dihydroxy-3-methylbutanoate + NADP+ <=> (S)-2-Acetolactate + NADPH + H+ (R04439, EC 1.1.1.86). Catalysed by ketol-acid reductoisomerase: ilvC.
Step 4: (R)-2,3-Dihydroxy-3-methylbutanoate <=> 3-Methyl-2-oxobutanoic acid. (R)-2,3-Dihydroxy-3-methylbutanoate <=> 3-Methyl-2-oxobutanoic acid + H2O (R04441, EC 4.2.1.9). Catalysed by dihydroxy-acid dehydratase: ilvD (ACQCPR_04910).
Step 5: 3-Methyl-2-oxobutanoic acid <=> L-Valine. L-Valine + 2-Oxoglutarate <=> 3-Methyl-2-oxobutanoic acid + L-Glutamate (R01214, EC 2.6.1.42). Catalysed by branched-chain amino acid aminotransferase: ACQCPR_04505.
Step 6: New starting compound: 2-Oxobutanoate <=> (S)-2-Aceto-2-hydroxybutanoate. Pyruvate + 2-Oxobutanoate <=> (S)-2-Aceto-2-hydroxybutanoate + CO2 (R08648, EC 2.2.1.6). Catalysed by acetolactate synthase I/II/III large subunit: ACQCPR_04045, ilvB; acetolactate synthase I/III small subunit: ilvN.
Step 7: (S)-2-Aceto-2-hydroxybutanoate <=> (R)-3-Hydroxy-3-methyl-2-oxopentanoate (R05069, EC 1.1.1.86). Catalysed by ketol-acid reductoisomerase: ilvC.
Step 8: (R)-3-Hydroxy-3-methyl-2-oxopentanoate <=> (R)-2,3-Dihydroxy-3-methylpentanoate. (R)-2,3-Dihydroxy-3-methylpentanoate + NADP+ <=> (R)-3-Hydroxy-3-methyl-2-oxopentanoate + NADPH + H+ (R05068, EC 1.1.1.86). Catalysed by ketol-acid reductoisomerase: ilvC.
Step 9: (R)-2,3-Dihydroxy-3-methylpentanoate <=> (S)-3-Methyl-2-oxopentanoic acid. (R)-2,3-Dihydroxy-3-methylpentanoate <=> (S)-3-Methyl-2-oxopentanoic acid + H2O (R05070, EC 4.2.1.9). Catalysed by dihydroxy-acid dehydratase: ilvD.
Step 10: (S)-3-Methyl-2-oxopentanoic acid <=> L-Isoleucine. L-Isoleucine + 2-Oxoglutarate <=> (S)-3-Methyl-2-oxopentanoic acid + L-Glutamate (R02199, EC 2.6.1.42). Catalysed by branched-chain amino acid aminotransferase: ACQCPR_04505.

Reaction sequence 2:
Step 1: 5-Phospho-alpha-D-ribose 1-diphosphate <=> 1-(5-Phospho-D-ribosyl)-ATP. 1-(5-Phospho-D-ribosyl)-ATP + Diphosphate <=> ATP + 5-Phospho-alpha-D-ribose 1-diphosphate (R01071, EC 2.4.2.17). Catalysed by ATP phosphoribosyltransferase: hisG (ACQCPR_14475); ATP phosphoribosyltransferase regulatory subunit: ACQCPR_14480.
Step 2: 1-(5-Phospho-D-ribosyl)-ATP <=> Phosphoribosyl-AMP. 1-(5-Phospho-D-ribosyl)-ATP + H2O <=> Phosphoribosyl-AMP + Diphosphate (R04035, EC 3.6.1.31). Catalysed by phosphoribosyl-AMP cyclohydrolase / phosphoribosyl-ATP pyrophosphohydrolase: hisIE (ACQCPR_14455).
Step 3: Phosphoribosyl-AMP <=> 5-(5-Phospho-D-ribosylaminoformimino)-1-(5-phosphoribosyl)-imidazole-4-carboxamide. Phosphoribosyl-AMP + H2O <=> 5-(5-Phospho-D-ribosylaminoformimino)-1-(5-phosphoribosyl)-imidazole-4-carboxamide (R04037, EC 3.5.4.19). Catalysed by phosphoribosyl-AMP cyclohydrolase / phosphoribosyl-ATP pyrophosphohydrolase: hisIE.
Step 4: 5-(5-Phospho-D-ribosylaminoformimino)-1-(5-phosphoribosyl)-imidazole-4-carboxamide <=> N-(5'-Phospho-D-1'-ribulosylformimino)-5-amino-1-(5''-phospho-D-ribosyl)-4-imidazolecarboxamide (R04640, EC 5.3.1.16). Catalysed by phosphoribosylformimino-5-aminoimidazole carboxamide ribotide isomerase: hisA (ACQCPR_14460).
Step 5: N-(5'-Phospho-D-1'-ribulosylformimino)-5-amino-1-(5''-phospho-D-ribosyl)-4-imidazolecarboxamide <=> D-erythro-1-(Imidazol-4-yl)glycerol 3-phosphate. N-(5'-Phospho-D-1'-ribulosylformimino)-5-amino-1-(5''-phospho-D-ribosyl)-4-imidazolecarboxamide + L-Glutamine <=> D-erythro-1-(Imidazol-4-yl)glycerol 3-phosphate + 1-(5'-Phosphoribosyl)-5-amino-4-imidazolecarboxamide + L-Glutamate (R04558, EC 4.3.2.10). Catalysed by imidazole glycerol-phosphate synthase subunit HisF: hisF (ACQCPR_08160); imidazole glycerol-phosphate synthase subunit HisH: hisH (ACQCPR_08155).
Step 6: D-erythro-1-(Imidazol-4-yl)glycerol 3-phosphate <=> 3-(Imidazol-4-yl)-2-oxopropyl phosphate. D-erythro-1-(Imidazol-4-yl)glycerol 3-phosphate <=> 3-(Imidazol-4-yl)-2-oxopropyl phosphate + H2O (R03457, EC 4.2.1.19). Catalysed by imidazoleglycerol-phosphate dehydratase: hisB (ACQCPR_14465).
Step 7: 3-(Imidazol-4-yl)-2-oxopropyl phosphate <=> L-Histidinol phosphate. L-Histidinol phosphate + 2-Oxoglutarate <=> 3-(Imidazol-4-yl)-2-oxopropyl phosphate + L-Glutamate (R03243, EC 2.6.1.9). Catalysed by histidinol-phosphate aminotransferase: hisC (ACQCPR_07805).
Step 8: L-Histidinol phosphate <=> L-Histidinol. L-Histidinol phosphate + H2O <=> L-Histidinol + Orthophosphate (R03013, EC 3.1.3.15). Catalysed by histidinol-phosphatase (PHP family): hisJ (ACQCPR_12410).
Step 9: L-Histidinol <=> L-Histidinal. L-Histidinol + NAD+ <=> L-Histidinal + NADH + H+ (R03012, EC 1.1.1.23). Catalysed by histidinol dehydrogenase: hisD (ACQCPR_14470).
Step 10: L-Histidinal <=> L-Histidine. L-Histidinal + H2O + NAD+ <=> L-Histidine + NADH + H+ (R01163, EC 1.1.1.23). Catalysed by histidinol dehydrogenase: hisD.

Reaction sequence 3:
Step 1: L-Aspartate <=> 4-Phospho-L-aspartate. ATP + L-Aspartate <=> ADP + 4-Phospho-L-aspartate (R00480, EC 2.7.2.4). Catalysed by aspartate kinase: ACQCPR_05875, ACQCPR_11950, ACQCPR_15545.
Step 2: 4-Phospho-L-aspartate <=> L-Aspartate 4-semialdehyde. L-Aspartate 4-semialdehyde + Orthophosphate + NADP+ <=> 4-Phospho-L-aspartate + NADPH + H+ (R02291, EC 1.2.1.11). Catalysed by aspartate-semialdehyde dehydrogenase: ACQCPR_06740.
Step 3: L-Aspartate 4-semialdehyde <=> (2S,4S)-4-Hydroxy-2,3,4,5-tetrahydrodipicolinate. L-Aspartate 4-semialdehyde + Pyruvate <=> (2S,4S)-4-Hydroxy-2,3,4,5-tetrahydrodipicolinate + H2O (R10147, EC 4.3.3.7). Catalysed by 4-hydroxy-tetrahydrodipicolinate synthase: dapA (ACQCPR_06745), dapA (ACQCPR_15965).
Step 4: (2S,4S)-4-Hydroxy-2,3,4,5-tetrahydrodipicolinate <=> 2,3,4,5-Tetrahydrodipicolinate. 2,3,4,5-Tetrahydrodipicolinate + NAD+ + H2O <=> (2S,4S)-4-Hydroxy-2,3,4,5-tetrahydrodipicolinate + NADH + H+ (R04198, EC 1.17.1.8). Catalysed by 4-hydroxy-tetrahydrodipicolinate reductase: dapB (ACQCPR_07870). Alternatively: 2,3,4,5-Tetrahydrodipicolinate + NADP+ + H2O <=> (2S,4S)-4-Hydroxy-2,3,4,5-tetrahydrodipicolinate + NADPH + H+ (R04199, EC 1.17.1.8). Catalysed by 4-hydroxy-tetrahydrodipicolinate reductase: dapB.
Step 5: 2,3,4,5-Tetrahydrodipicolinate <=> LL-2,6-Diaminoheptanedioate. LL-2,6-Diaminoheptanedioate + 2-Oxoglutarate <=> 2,3,4,5-Tetrahydrodipicolinate + L-Glutamate + H2O (R07613, EC 2.6.1.83). Catalysed by LL-diaminopimelate aminotransferase: ACQCPR_18380.
Step 6: LL-2,6-Diaminoheptanedioate <=> meso-2,6-Diaminoheptanedioate (R02735, EC 5.1.1.7). Catalysed by diaminopimelate epimerase: dapF (ACQCPR_15615).
Step 7: meso-2,6-Diaminoheptanedioate <=> L-Lysine. meso-2,6-Diaminoheptanedioate <=> L-Lysine + CO2 (R00451, EC 4.1.1.20). Catalysed by diaminopimelate decarboxylase: lysA (ACQCPR_07575).

Reaction sequence 4:
Step 1: Phosphoenolpyruvate + D-Erythrose 4-phosphate <=> 2-Dehydro-3-deoxy-D-arabino-heptonate 7-phosphate. Phosphoenolpyruvate + D-Erythrose 4-phosphate + H2O <=> 2-Dehydro-3-deoxy-D-arabino-heptonate 7-phosphate + Orthophosphate (R01826, EC 2.5.1.54). Catalysed by 3-deoxy-7-phosphoheptulonate synthase / chorismate mutase: ACQCPR_12500.
Step 2: 2-Dehydro-3-deoxy-D-arabino-heptonate 7-phosphate <=> 3-Dehydroquinate. 2-Dehydro-3-deoxy-D-arabino-heptonate 7-phosphate <=> 3-Dehydroquinate + Orthophosphate (R03083, EC 4.2.3.4). Catalysed by 3-dehydroquinate synthase: aroB (ACQCPR_07795).
Step 3: 3-Dehydroquinate <=> 3-Dehydroshikimate. 3-Dehydroquinate <=> 3-Dehydroshikimate + H2O (R03084, EC 4.2.1.10). Catalysed by 3-dehydroquinate dehydratase I: aroD (ACQCPR_18120).
Step 4: 3-Dehydroshikimate <=> Shikimate. Shikimate + NADP+ <=> 3-Dehydroshikimate + NADPH + H+ (R02413, EC 1.1.1.25). Catalysed by shikimate dehydrogenase: aroE (ACQCPR_11365).
Step 5: Shikimate <=> Shikimate 3-phosphate. ATP + Shikimate <=> ADP + Shikimate 3-phosphate (R02412, EC 2.7.1.71). Catalysed by shikimate kinase: ACQCPR_10925.
Step 6: Shikimate 3-phosphate <=> 5-O-(1-Carboxyvinyl)-3-phosphoshikimate. Phosphoenolpyruvate + Shikimate 3-phosphate <=> Orthophosphate + 5-O-(1-Carboxyvinyl)-3-phosphoshikimate (R03460, EC 2.5.1.19). Catalysed by 3-phosphoshikimate 1-carboxyvinyltransferase: aroA (ACQCPR_07815).
Step 7: 5-O-(1-Carboxyvinyl)-3-phosphoshikimate <=> Chorismate. 5-O-(1-Carboxyvinyl)-3-phosphoshikimate <=> Chorismate + Orthophosphate (R01714, EC 4.2.3.5). Catalysed by chorismate synthase: aroC (ACQCPR_07790).

Reaction sequence 5:
Step 1: Chorismate <=> Anthranilate. Chorismate + Ammonia <=> Anthranilate + Pyruvate + H2O (R00985, EC 4.1.3.27). Catalysed by anthranilate synthase component I: trpE (ACQCPR_12655); anthranilate synthase component II: ACQCPR_12660. Alternatively: Chorismate + L-Glutamine <=> Anthranilate + Pyruvate + L-Glutamate (R00986, EC 4.1.3.27). Catalysed by anthranilate synthase component I: trpE; anthranilate synthase component II: ACQCPR_12660.
Step 2: Anthranilate <=> N-(5-Phospho-D-ribosyl)anthranilate. N-(5-Phospho-D-ribosyl)anthranilate + Diphosphate <=> Anthranilate + 5-Phospho-alpha-D-ribose 1-diphosphate (R01073, EC 2.4.2.18). Catalysed by anthranilate phosphoribosyltransferase: trpD (ACQCPR_08880).
Step 3: N-(5-Phospho-D-ribosyl)anthranilate <=> 1-(2-Carboxyphenylamino)-1-deoxy-D-ribulose 5-phosphate (R03509, EC 5.3.1.24). Catalysed by phosphoribosylanthranilate isomerase: ACQCPR_08890.
Step 4: 1-(2-Carboxyphenylamino)-1-deoxy-D-ribulose 5-phosphate <=> Indoleglycerol phosphate. 1-(2-Carboxyphenylamino)-1-deoxy-D-ribulose 5-phosphate <=> Indoleglycerol phosphate + CO2 + H2O (R03508, EC 4.1.1.48). Catalysed by indole-3-glycerol phosphate synthase: trpC (ACQCPR_08885).
Step 5: Indoleglycerol phosphate <=> L-Tryptophan. L-Serine + Indoleglycerol phosphate <=> L-Tryptophan + D-Glyceraldehyde 3-phosphate + H2O (R02722, EC 4.2.1.20). Catalysed by tryptophan synthase alpha chain: trpA (ACQCPR_08900); tryptophan synthase beta chain: trpB (ACQCPR_08895).

Reaction sequence 6:
Step 1: Acetyl-CoA + Oxaloacetate <=> Citrate. Citrate + CoA <=> Acetyl-CoA + H2O + Oxaloacetate (R00351, EC 2.3.3.1, 2.3.3.5). Catalysed by citrate synthase: ACQCPR_10070; 2-methylcitrate synthase: citZ (ACQCPR_12250).
Step 2: Citrate <=> cis-Aconitate. Citrate <=> cis-Aconitate + H2O (R01325, EC 4.2.1.3). Catalysed by aconitate hydratase A / 2-methylisocitrate dehydratase: acnA (ACQCPR_09400).
Step 3: cis-Aconitate <=> Isocitrate. Isocitrate <=> cis-Aconitate + H2O (R01900, EC 4.2.1.3). Catalysed by aconitate hydratase A / 2-methylisocitrate dehydratase: acnA.
Step 4: Isocitrate <=> Glyoxylate. Isocitrate <=> Succinate + Glyoxylate (R00479, EC 4.1.3.1). Catalysed by isocitrate/methylisocitrate lyase: aceA (ACQCPR_01215).
Step 5: Acetyl-CoA + Glyoxylate <=> (S)-Malate. (S)-Malate + CoA <=> Acetyl-CoA + H2O + Glyoxylate (R00472, EC 2.3.3.9). Catalysed by malate synthase: aceB (ACQCPR_01220).
Step 6: (S)-Malate <=> Oxaloacetate. (S)-Malate + NAD+ <=> Oxaloacetate + NADH + H+ (R00342, EC 1.1.1.37). Catalysed by malate dehydrogenase: mdh (ACQCPR_12240).

Reaction sequence 7:
Step 1: L-Aspartate <=> 4-Phospho-L-aspartate. Reaction R00480 (ACQCPR_05875, ACQCPR_11950, ACQCPR_15545), as in step 1 of reaction sequence 3.
Step 2: 4-Phospho-L-aspartate <=> L-Aspartate 4-semialdehyde. Reaction R02291 (ACQCPR_06740), as in step 2 of reaction sequence 3.
Step 3: L-Aspartate 4-semialdehyde <=> L-Homoserine. L-Homoserine + NAD+ <=> L-Aspartate 4-semialdehyde + NADH + H+ (R01773, EC 1.1.1.3). Catalysed by homoserine dehydrogenase: ACQCPR_01180. Alternatively: L-Homoserine + NADP+ <=> L-Aspartate 4-semialdehyde + NADPH + H+ (R01775, EC 1.1.1.3). Catalysed by homoserine dehydrogenase: ACQCPR_01180.
Step 4: L-Homoserine <=> O-Phospho-L-homoserine. ATP + L-Homoserine <=> ADP + O-Phospho-L-homoserine (R01771, EC 2.7.1.39). Catalysed by homoserine kinase: thrB (ACQCPR_17720).
Step 5: O-Phospho-L-homoserine <=> L-Threonine. O-Phospho-L-homoserine + H2O <=> L-Threonine + Orthophosphate (R01466, EC 4.2.3.1). Catalysed by threonine synthase: thrC (ACQCPR_17715).

Reaction sequence 8:
Step 1: L-Valine <=> 3-Methyl-2-oxobutanoic acid. Reaction R01214 (ACQCPR_04505), as in step 5 of reaction sequence 1.
Step 2: 3-Methyl-2-oxobutanoic acid <=> 2-Dehydropantoate. 5,10-Methylenetetrahydrofolate + 3-Methyl-2-oxobutanoic acid + H2O <=> Tetrahydrofolate + 2-Dehydropantoate (R01226, EC 2.1.2.11). Catalysed by 3-methyl-2-oxobutanoate hydroxymethyltransferase: panB (ACQCPR_07895).
Step 3: 2-Dehydropantoate <=> (R)-Pantoate. (R)-Pantoate + NADP+ <=> 2-Dehydropantoate + NADPH + H+ (R02472, EC 1.1.1.169). Catalysed by 2-dehydropantoate 2-reductase: ACQCPR_05975.
Step 4: New starting compound: L-Aspartate <=> beta-Alanine. L-Aspartate <=> beta-Alanine + CO2 (R00489, EC 4.1.1.11). Catalysed by aspartate 1-decarboxylase: panD (ACQCPR_07905).
Step 5: (R)-Pantoate + beta-Alanine <=> Pantothenate. ATP + (R)-Pantoate + beta-Alanine <=> AMP + Diphosphate + Pantothenate (R02473, EC 6.3.2.1). Catalysed by pantoate--beta-alanine ligase: panC (ACQCPR_07900).

Reaction sequence 9:
Step 1: 3-Methyl-2-oxobutanoic acid + Acetyl-CoA <=> alpha-Isopropylmalate. alpha-Isopropylmalate + CoA <=> Acetyl-CoA + 3-Methyl-2-oxobutanoic acid + H2O (R01213, EC 2.3.3.13). Catalysed by 2-isopropylmalate synthase: ACQCPR_04930.
Step 2: alpha-Isopropylmalate <=> (2R,3S)-3-Isopropylmalate. alpha-Isopropylmalate <=> 2-Isopropylmaleate + H2O (R03968, EC 4.2.1.33). Catalysed by 3-isopropylmalate/(R)-2-methylmalate dehydratase large subunit: leuC (ACQCPR_04940); 3-isopropylmalate/(R)-2-methylmalate dehydratase small subunit: leuD (ACQCPR_04945). Then: (2R,3S)-3-Isopropylmalate <=> 2-Isopropylmaleate + H2O (R04001, EC 4.2.1.33). Catalysed by 3-isopropylmalate/(R)-2-methylmalate dehydratase large subunit: leuC; 3-isopropylmalate/(R)-2-methylmalate dehydratase small subunit: leuD.
Step 3: (2R,3S)-3-Isopropylmalate => 4-Methyl-2-oxopentanoate. (2R,3S)-3-Isopropylmalate + NAD+ <=> (2S)-2-Isopropyl-3-oxosuccinate + NADH + H+ (R04426, EC 1.1.1.85). Catalysed by 3-isopropylmalate dehydrogenase: leuB (ACQCPR_04935). Then: 4-Methyl-2-oxopentanoate + CO2 <=> (2S)-2-Isopropyl-3-oxosuccinate (R01652). Non-enzymatic.

Reaction sequence 10:
Step 1: L-Serine <=> O-Acetyl-L-serine. L-Serine + Acetyl-CoA <=> O-Acetyl-L-serine + CoA (R00586, EC 2.3.1.30). Catalysed by serine O-acetyltransferase: cysE (ACQCPR_19210).
Step 2: O-Acetyl-L-serine + Hydrogen sulfide <=> L-Cysteine. O-Acetyl-L-serine + Hydrogen sulfide <=> L-Cysteine + Acetate (R00897, EC 2.5.1.47). Catalysed by cysteine synthase: cysK (ACQCPR_00395).

Reaction sequence 11 (genes listed for only part of it):
Step 1: L-Glutamate <=> L-Glutamyl-tRNA(Glu). Reaction R05578. No gene is listed for this step.
Step 2: L-Glutamyl-tRNA(Glu) <=> (S)-4-Amino-5-oxopentanoate. L-Glutamyl-tRNA(Glu) + NADPH + H+ <=> (S)-4-Amino-5-oxopentanoate + tRNA(Glu) + NADP+ (R04109, EC 1.2.1.70). Catalysed by glutamyl-tRNA reductase: hemA (ACQCPR_11830).
Step 3: (S)-4-Amino-5-oxopentanoate <=> 5-Aminolevulinate. 5-Aminolevulinate <=> (S)-4-Amino-5-oxopentanoate (R02272, EC 5.4.3.8). Catalysed by glutamate-1-semialdehyde 2,1-aminomutase: hemL (ACQCPR_11805), ACQCPR_15260.
Step 4: 5-Aminolevulinate <=> Porphobilinogen. 2 5-Aminolevulinate <=> Porphobilinogen + 2 H2O (R00036, EC 4.2.1.24). Catalysed by porphobilinogen synthase: hemB (ACQCPR_11810).
Step 5: Porphobilinogen <=> Hydroxymethylbilane. 4 Porphobilinogen + H2O <=> Hydroxymethylbilane + 4 Ammonia (R00084, EC 2.5.1.61). Catalysed by hydroxymethylbilane synthase: hemC (ACQCPR_11820).
Step 6: Hydroxymethylbilane <=> Uroporphyrinogen III. Hydroxymethylbilane <=> Uroporphyrinogen III + H2O (R03165, EC 4.2.1.75). Catalysed by uroporphyrinogen-III synthase: ACQCPR_11815.
Step 7: Uroporphyrinogen III <=> Coproporphyrinogen III. Uroporphyrinogen III <=> Coproporphyrinogen III + 4 CO2 (R03197, EC 4.1.1.37). Catalysed by uroporphyrinogen decarboxylase: hemE (ACQCPR_14815).
Step 8: Coproporphyrinogen III <=> Protoporphyrinogen IX. Coproporphyrinogen III + 2 S-Adenosyl-L-methionine <=> Protoporphyrinogen IX + 2 CO2 + 2 L-Methionine + 2 5'-Deoxyadenosine (R06895, EC 1.3.98.3). Catalysed by oxygen-independent coproporphyrinogen III oxidase: hemW (ACQCPR_11290).
Step 9: Protoporphyrinogen IX <=> Protoporphyrin. Protoporphyrinogen IX + 3 Oxygen <=> Protoporphyrin + 3 Hydrogen peroxide (R03222, EC 1.3.3.4). Catalysed by protoporphyrinogen/coproporphyrinogen III oxidase: ACQCPR_16365.
Step 10: Protoporphyrin <=> Heme. Protoporphyrin + Fe2+ <=> Heme + 2 H+ (R00310, EC 4.98.1.1). Catalysed by protoporphyrin/coproporphyrin ferrochelatase: hemH (ACQCPR_14810).

Reaction sequence 12 (genes listed for only part of it):
Step 1: GTP <=> 2,5-Diamino-6-(5-phospho-D-ribosylamino)pyrimidin-4(3H)-one. GTP + 4 H2O <=> Formate + 2,5-Diamino-6-(5-phospho-D-ribosylamino)pyrimidin-4(3H)-one + 2 Orthophosphate (R00425, EC 3.5.4.25). Catalysed by GTP cyclohydrolase II: ACQCPR_11800.
Step 2: 2,5-Diamino-6-(5-phospho-D-ribosylamino)pyrimidin-4(3H)-one <=> 5-Amino-6-(5'-phosphoribosylamino)uracil. 2,5-Diamino-6-(5-phospho-D-ribosylamino)pyrimidin-4(3H)-one + H2O <=> 5-Amino-6-(5'-phosphoribosylamino)uracil + Ammonia (R03459, EC 3.5.4.26). Catalysed by diaminohydroxyphosphoribosylaminopyrimidine deaminase / 5-amino-6-(5-phosphoribosylamino)uracil reductase: ribD (ACQCPR_11795).
Step 3: 5-Amino-6-(5'-phosphoribosylamino)uracil <=> 5-Amino-6-(5'-phospho-D-ribitylamino)uracil. 5-Amino-6-(5'-phospho-D-ribitylamino)uracil + NADP+ <=> 5-Amino-6-(5'-phosphoribosylamino)uracil + NADPH + H+ (R03458, EC 1.1.1.193). Catalysed by diaminohydroxyphosphoribosylaminopyrimidine deaminase / 5-amino-6-(5-phosphoribosylamino)uracil reductase: ribD.
Step 4: 5-Amino-6-(5'-phospho-D-ribitylamino)uracil <=> 5-Amino-6-(1-D-ribitylamino)uracil. 5-Amino-6-(5'-phospho-D-ribitylamino)uracil + H2O <=> 5-Amino-6-(1-D-ribitylamino)uracil + Orthophosphate (R07280, EC 3.1.3.104). Catalysed by 5-amino-6-(5-phospho-D-ribitylamino)uracil phosphatase: ACQCPR_05120.
Step 5: New starting compound: D-Ribulose 5-phosphate <=> L-3,4-Dihydroxybutan-2-one 4-phosphate. Reaction R07281. No gene is listed for this step.
Step 6: 5-Amino-6-(1-D-ribitylamino)uracil + L-3,4-Dihydroxybutan-2-one 4-phosphate <=> 6,7-Dimethyl-8-(D-ribityl)lumazine. 5-Amino-6-(1-D-ribitylamino)uracil + L-3,4-Dihydroxybutan-2-one 4-phosphate <=> 6,7-Dimethyl-8-(D-ribityl)lumazine + 2 H2O + Orthophosphate (R04457, EC 2.5.1.78). Catalysed by 6,7-dimethyl-8-ribityllumazine synthase: ribH (ACQCPR_06920).
Step 7: 6,7-Dimethyl-8-(D-ribityl)lumazine <=> Riboflavin. 2 6,7-Dimethyl-8-(D-ribityl)lumazine <=> Riboflavin + 5-Amino-6-(1-D-ribitylamino)uracil (R00066, EC 2.5.1.9). Catalysed by riboflavin synthase: ribE (ACQCPR_06910).
Step 8: Riboflavin <=> FMN. ATP + Riboflavin <=> ADP + FMN (R00549, EC 2.7.1.26). Catalysed by riboflavin kinase / FMN adenylyltransferase: ribF (ACQCPR_06705).
Step 9: FMN <=> FAD. ATP + FMN <=> Diphosphate + FAD (R00161, EC 2.7.7.2). Catalysed by riboflavin kinase / FMN adenylyltransferase: ribF.

Reaction sequence 13 (genes listed for only part of it):
Step 1: Chorismate <=> Isochorismate (R01717, EC 5.4.4.2). Catalysed by menaquinone-specific isochorismate synthase: ACQCPR_12895.
Step 2: Isochorismate <=> 2-Succinyl-5-enolpyruvyl-6-hydroxy-3-cyclohexene-1-carboxylate. Isochorismate + 2-Oxoglutarate <=> 2-Succinyl-5-enolpyruvyl-6-hydroxy-3-cyclohexene-1-carboxylate + CO2 (R08165, EC 2.2.1.9). Catalysed by 2-succinyl-5-enolpyruvyl-6-hydroxy-3-cyclohexene-1-carboxylate synthase: menD (ACQCPR_12890).
Step 3: 2-Succinyl-5-enolpyruvyl-6-hydroxy-3-cyclohexene-1-carboxylate <=> (1R,6R)-6-Hydroxy-2-succinylcyclohexa-2,4-diene-1-carboxylate. 2-Succinyl-5-enolpyruvyl-6-hydroxy-3-cyclohexene-1-carboxylate <=> (1R,6R)-6-Hydroxy-2-succinylcyclohexa-2,4-diene-1-carboxylate + Pyruvate (R08166, EC 4.2.99.20). Catalysed by 2-succinyl-6-hydroxy-2,4-cyclohexadiene-1-carboxylate synthase: menH (ACQCPR_12885).
Step 4: (1R,6R)-6-Hydroxy-2-succinylcyclohexa-2,4-diene-1-carboxylate <=> 2-Succinylbenzoate. 2-Succinylbenzoate + H2O <=> (1R,6R)-6-Hydroxy-2-succinylcyclohexa-2,4-diene-1-carboxylate (R04031, EC 4.2.1.113). Catalysed by o-succinylbenzoate synthase: menC (ACQCPR_04550).
Step 5: 2-Succinylbenzoate <=> 2-Succinylbenzoyl-CoA. ATP + 2-Succinylbenzoate + CoA <=> AMP + Diphosphate + 2-Succinylbenzoyl-CoA (R04030, EC 6.2.1.26). Catalysed by o-succinylbenzoate---CoA ligase: ACQCPR_12875.
Step 6: 2-Succinylbenzoyl-CoA <=> 1,4-Dihydroxy-2-naphthoyl-CoA. 2-Succinylbenzoyl-CoA <=> 1,4-Dihydroxy-2-naphthoyl-CoA + H2O (R07263, EC 4.1.3.36). Catalysed by naphthoate synthase: menB (ACQCPR_12880).
Step 7: 1,4-Dihydroxy-2-naphthoyl-CoA <=> 1,4-Dihydroxy-2-naphthoate. Reaction R07262. No gene is listed for this step.
Step 8: 1,4-Dihydroxy-2-naphthoate + all-trans-Polyprenyl diphosphate <=> Demethylmenaquinol. all-trans-Polyprenyl diphosphate + 1,4-Dihydroxy-2-naphthoate <=> Demethylmenaquinol + Diphosphate + CO2 (R10757, EC 2.5.1.74). Catalysed by 1,4-dihydroxy-2-naphthoate polyprenyltransferase: ACQCPR_12900.
Step 9: Demethylmenaquinol <=> Menaquinol. Demethylmenaquinol + S-Adenosyl-L-methionine <=> Menaquinol + S-Adenosyl-L-homocysteine (R09736, EC 2.1.1.163). Catalysed by demethylmenaquinone methyltransferase / 2-methoxy-6-polyprenyl-1,4-benzoquinol methylase: ACQCPR_07770.

Reaction sequence 14 (genes listed for only part of it):
Step 1: D-Glyceraldehyde 3-phosphate + Pyruvate <=> 1-Deoxy-D-xylulose 5-phosphate. Pyruvate + D-Glyceraldehyde 3-phosphate <=> 1-Deoxy-D-xylulose 5-phosphate + CO2 (R05636, EC 2.2.1.7). Catalysed by 1-deoxy-D-xylulose-5-phosphate synthase: dxs (ACQCPR_10780).
Step 2: 1-Deoxy-D-xylulose 5-phosphate <=> 2-C-Methyl-D-erythritol 4-phosphate. 2-C-Methyl-D-erythritol 4-phosphate + NADP+ <=> 1-Deoxy-D-xylulose 5-phosphate + NADPH + H+ (R05688, EC 1.1.1.267). Catalysed by 1-deoxy-D-xylulose-5-phosphate reductoisomerase: dxr (ACQCPR_06650).
Step 3: 2-C-Methyl-D-erythritol 4-phosphate <=> 4-(Cytidine 5'-diphospho)-2-C-methyl-D-erythritol. 2-C-Methyl-D-erythritol 4-phosphate + CTP <=> 4-(Cytidine 5'-diphospho)-2-C-methyl-D-erythritol + Diphosphate (R05633, EC 2.7.7.60). Catalysed by 2-C-methyl-D-erythritol 4-phosphate cytidylyltransferase: ispD (ACQCPR_19225).
Step 4: 4-(Cytidine 5'-diphospho)-2-C-methyl-D-erythritol <=> 2-Phospho-4-(cytidine 5'-diphospho)-2-C-methyl-D-erythritol. 4-(Cytidine 5'-diphospho)-2-C-methyl-D-erythritol + ATP <=> 2-Phospho-4-(cytidine 5'-diphospho)-2-C-methyl-D-erythritol + ADP (R05634, EC 2.7.1.148). Catalysed by 4-diphosphocytidyl-2-C-methyl-D-erythritol kinase: ispE (ACQCPR_00245).
Step 5: 2-Phospho-4-(cytidine 5'-diphospho)-2-C-methyl-D-erythritol <=> 2-C-Methyl-D-erythritol 2,4-cyclodiphosphate. 2-Phospho-4-(cytidine 5'-diphospho)-2-C-methyl-D-erythritol <=> 2-C-Methyl-D-erythritol 2,4-cyclodiphosphate + CMP (R05637, EC 4.6.1.12). Catalysed by 2-C-methyl-D-erythritol 2,4-cyclodiphosphate synthase: ispF (ACQCPR_19220).
Step 6: 2-C-Methyl-D-erythritol 2,4-cyclodiphosphate <=> 1-Hydroxy-2-methyl-2-butenyl 4-diphosphate. 2-C-Methyl-D-erythritol 2,4-cyclodiphosphate + 2 Reduced ferredoxin <=> 1-Hydroxy-2-methyl-2-butenyl 4-diphosphate + H2O + 2 Oxidized ferredoxin (R08689, EC 1.17.7.1). Catalysed by (E)-4-hydroxy-3-methylbut-2-enyl-diphosphate synthase: ispG (ACQCPR_11075). Alternatively: 1-Hydroxy-2-methyl-2-butenyl 4-diphosphate + H2O + Oxidized flavodoxin <=> 2-C-Methyl-D-erythritol 2,4-cyclodiphosphate + Reduced flavodoxin (R10859, EC 1.17.7.3). Catalysed by (E)-4-hydroxy-3-methylbut-2-enyl-diphosphate synthase: ispG.
Step 7: 1-Hydroxy-2-methyl-2-butenyl 4-diphosphate <=> Isopentenyl diphosphate. 1-Hydroxy-2-methyl-2-butenyl 4-diphosphate + 2 Reduced ferredoxin + 2 H+ <=> Isopentenyl diphosphate + 2 Oxidized ferredoxin + H2O (R05884, EC 1.17.7.4). Catalysed by 4-hydroxy-3-methylbut-2-en-1-yl diphosphate reductase: ACQCPR_11130.
Step 8: Isopentenyl diphosphate <=> Dimethylallyl diphosphate. Reaction R01123. No gene is listed for this step.

Reaction sequence 15 (genes listed for only part of it):
Step 1: Ammonia <=> L-Glutamine. ATP + L-Glutamate + Ammonia <=> ADP + Orthophosphate + L-Glutamine (R00253, EC 6.3.1.2). Catalysed by glutamine synthetase: glnA (ACQCPR_07390).
Step 2: L-Glutamine <=> Carbamoyl phosphate. 2 ATP + L-Glutamine + HCO3- + H2O <=> 2 ADP + Orthophosphate + L-Glutamate + Carbamoyl phosphate (R00575, EC 6.3.5.5). Catalysed by carbamoyl-phosphate synthase large subunit: carB (ACQCPR_06145); carbamoyl-phosphate synthase small subunit: carA (ACQCPR_06140).
Step 3: Carbamoyl phosphate <=> L-Citrulline. Carbamoyl phosphate + L-Ornithine <=> Orthophosphate + L-Citrulline (R01398, EC 2.1.3.3). Catalysed by ornithine carbamoyltransferase: argF (ACQCPR_12105).
Step 4: L-Citrulline <=> N-(L-Arginino)succinate. ATP + L-Citrulline + L-Aspartate <=> AMP + Diphosphate + N-(L-Arginino)succinate (R01954, EC 6.3.4.5). Catalysed by argininosuccinate synthase: ACQCPR_09770.
Step 5: N-(L-Arginino)succinate <=> L-Arginine. N-(L-Arginino)succinate <=> Fumarate + L-Arginine (R01086, EC 4.3.2.1). Catalysed by argininosuccinate lyase: argH (ACQCPR_09765).
Step 6: L-Arginine <=> CO2 + Ammonia. Reaction R13308. No gene is listed for this step.

Reaction sequence 16:
Step 1: Chorismate <=> Prephenate (R01715, EC 5.4.99.5). Catalysed by chorismate mutase: aroH (ACQCPR_07800); chorismate mutase: ACQCPR_11620; 3-deoxy-7-phosphoheptulonate synthase / chorismate mutase: ACQCPR_12500.
Step 2: Prephenate <=> Phenylpyruvate. Prephenate <=> Phenylpyruvate + H2O + CO2 (R01373, EC 4.2.1.51). Catalysed by prephenate dehydratase: pheA (ACQCPR_11615).
Step 3: Phenylpyruvate <=> L-Phenylalanine. L-Phenylalanine + 2-Oxoglutarate <=> Phenylpyruvate + L-Glutamate (R00694, EC 2.6.1.9). Catalysed by histidinol-phosphate aminotransferase: hisC.

Reaction sequence 17:
Step 1: Dimethylallyl diphosphate + Isopentenyl diphosphate <=> Geranyl diphosphate. Dimethylallyl diphosphate + Isopentenyl diphosphate <=> Diphosphate + Geranyl diphosphate (R01658, EC 2.5.1.1). Catalysed by geranylgeranyl diphosphate synthase, type II: ACQCPR_10785.
Step 2: Geranyl diphosphate + Isopentenyl diphosphate <=> trans,trans-Farnesyl diphosphate. Geranyl diphosphate + Isopentenyl diphosphate <=> Diphosphate + trans,trans-Farnesyl diphosphate (R02003, EC 2.5.1.10). Catalysed by geranylgeranyl diphosphate synthase, type II: ACQCPR_10785.
Step 3: trans,trans-Farnesyl diphosphate + Isopentenyl diphosphate <=> Geranylgeranyl diphosphate. trans,trans-Farnesyl diphosphate + Isopentenyl diphosphate <=> Diphosphate + Geranylgeranyl diphosphate (R02061, EC 2.5.1.29). Catalysed by geranylgeranyl diphosphate synthase, type II: ACQCPR_10785.

Reaction sequence 18 (genes listed for only part of it):
Step 1: D-Glucose 1-phosphate <=> ADP-glucose. ATP + D-Glucose 1-phosphate <=> Diphosphate + ADP-glucose (R00948, EC 2.7.7.27). Catalysed by glucose-1-phosphate adenylyltransferase: ACQCPR_06980, glgD (ACQCPR_06985).
Step 2: ADP-glucose <=> Amylose. ADP-glucose + Amylose <=> ADP + Amylose (R02421, EC 2.4.1.21). Catalysed by starch synthase: glgA (ACQCPR_06990).
Step 3: Amylose <=> Starch (R02110, EC 2.4.1.18). Catalysed by 1,4-alpha-glucan branching enzyme: glgB (ACQCPR_06975).
Step 4: Starch <=> Maltodextrin. Reaction R11261. No gene is listed for this step.
Step 5: Maltodextrin <=> 1-alpha-D-[(1->4)-alpha-D-Glucosyl](n-1)-alpha-D-glucopyranoside. Reaction R01824. No gene is listed for this step.
Step 6: 1-alpha-D-[(1->4)-alpha-D-Glucosyl](n-1)-alpha-D-glucopyranoside <=> alpha,alpha-Trehalose. Reaction R11256. No gene is listed for this step.

Further reactions:
* trans,trans-Farnesyl diphosphate <=> Presqualene diphosphate. 2 trans,trans-Farnesyl diphosphate <=> Diphosphate + Presqualene diphosphate (R00702, EC 2.5.1.21). Catalysed by farnesyl-diphosphate farnesyltransferase: ACQCPR_00880.
* Presqualene diphosphate <=> Squalene. Presqualene diphosphate + NADPH + H+ <=> Diphosphate + Squalene + NADP+ (R02872, EC 2.5.1.21). Catalysed by farnesyl-diphosphate farnesyltransferase: ACQCPR_00880.
* 3-Oxo-OPC8-CoA <=> OPC6-CoA. OPC6-CoA + Acetyl-CoA <=> CoA + 3-Oxo-OPC8-CoA (R07891, EC 2.3.1.16). Catalysed by acetyl-CoA acyltransferase: ACQCPR_02810, ACQCPR_13625.
* 3-Oxo-OPC6-CoA <=> OPC4-CoA. OPC4-CoA + Acetyl-CoA <=> CoA + 3-Oxo-OPC6-CoA (R07895, EC 2.3.1.16). Catalysed by acetyl-CoA acyltransferase: ACQCPR_02810, ACQCPR_13625.
* 3-Oxo-OPC4-CoA <=> (+)-7-Isojasmonic acid CoA. (+)-7-Isojasmonic acid CoA + Acetyl-CoA <=> CoA + 3-Oxo-OPC4-CoA (R07899, EC 2.3.1.16). Catalysed by acetyl-CoA acyltransferase: ACQCPR_02810, ACQCPR_13625.
* Acetyl-CoA <=> Acetoacetyl-CoA. 2 Acetyl-CoA <=> CoA + Acetoacetyl-CoA (R00238, EC 2.3.1.16, 2.3.1.9). Catalysed by acetyl-CoA C-acetyltransferase: ACQCPR_03370, ACQCPR_04190, ACQCPR_07505; acetyl-CoA acyltransferase: ACQCPR_02810, ACQCPR_13625.
* (S)-3-Hydroxy-3-methylglutaryl-CoA <=> (R)-Mevalonate. (R)-Mevalonate + CoA + 2 NAD+ <=> (S)-3-Hydroxy-3-methylglutaryl-CoA + 2 NADH + 2 H+ (R02081, EC 1.1.1.88). Catalysed by hydroxymethylglutaryl-CoA reductase: ACQCPR_02670.
* 2-Phosphoglycolate <=> Glycolate. 2-Phosphoglycolate + H2O <=> Glycolate + Orthophosphate (R01334, EC 3.1.3.18). Catalysed by phosphoglycolate phosphatase: ACQCPR_12530.
* Glycolate + Oxygen <=> Glyoxylate + Hydrogen peroxide (R00475, EC 1.1.3.15). Catalysed by glycolate dehydrogenase FAD-linked subunit: ACQCPR_04150; glycolate dehydrogenase iron-sulfur subunit: ACQCPR_04155.
* Hydrogen peroxide <=> Oxygen. 2 Hydrogen peroxide <=> Oxygen + 2 H2O (R00009, EC 1.11.1.6). Catalysed by catalase: ACQCPR_08100, ACQCPR_14395, ACQCPR_16325, ACQCPR_18285.
* Glycine <=> L-Serine. 5,10-Methylenetetrahydrofolate + Glycine + H2O <=> Tetrahydrofolate + L-Serine (R00945, EC 2.1.2.1). Catalysed by glycine hydroxymethyltransferase: glyA (ACQCPR_03500).
* Hydroxypyruvate <=> D-Glycerate. D-Glycerate + NAD+ <=> Hydroxypyruvate + NADH + H+ (R01388, EC 1.1.1.26). Catalysed by glyoxylate reductase: ACQCPR_01445.
* Glycine <=> Ammonia. Glycine + Tetrahydrofolate + NAD+ <=> 5,10-Methylenetetrahydrofolate + Ammonia + CO2 + NADH + H+ (R01221, EC 1.4.1.27). Catalysed by glycine cleavage system P protein (glycine dehydrogenase) subunit 1: gcvPA (ACQCPR_10915); glycine cleavage system P protein (glycine dehydrogenase) subunit 2: gcvPB (ACQCPR_10910); dihydrolipoyl dehydrogenase: lpdA (ACQCPR_05710), lpdA (ACQCPR_10725); glycine cleavage system T protein (aminomethyltransferase): gcvT (ACQCPR_10920); glycine cleavage system H protein: gcvH (ACQCPR_13610).
* 2-Methoxy-6-all-trans-polyprenyl-1,4-benzoquinol <=> 5-Methoxy-2-methyl-3-(all-trans-polyprenyl)benzene-1,4-diol. S-Adenosyl-L-methionine + 2-Methoxy-6-all-trans-polyprenyl-1,4-benzoquinol <=> S-Adenosyl-L-homocysteine + 5-Methoxy-2-methyl-3-(all-trans-polyprenyl)benzene-1,4-diol (R09737, EC 2.1.1.201). Catalysed by demethylmenaquinone methyltransferase / 2-methoxy-6-polyprenyl-1,4-benzoquinol methylase: ACQCPR_07770.
* Anthraniloyl-CoA <=> 2-Methylquinolin-4-ol. Anthraniloyl-CoA + 2 Malonyl-CoA <=> 2-Methylquinolin-4-ol + 3 CO2 + 3 CoA (R12049, EC 2.3.1.-). Catalysed by acyl carrier protein: acpP (ACQCPR_06320).
* Indoleglycerol phosphate <=> Indole. Indoleglycerol phosphate <=> Indole + D-Glyceraldehyde 3-phosphate (R02340, EC 4.2.1.20). Catalysed by tryptophan synthase alpha chain: trpA; tryptophan synthase beta chain: trpB.
* L-Methionine <=> S-Adenosyl-L-methionine. Orthophosphate + Diphosphate + S-Adenosyl-L-methionine <=> ATP + L-Methionine + H2O (R00177, EC 2.5.1.6). Catalysed by S-adenosylmethionine synthetase: metK (ACQCPR_12810).
* dTDP-4-dehydro-beta-L-rhamnose <=> dTDP-L-rhamnose. dTDP-L-rhamnose + NADP+ <=> dTDP-4-dehydro-beta-L-rhamnose + NADPH + H+ (R02777, EC 1.1.1.133). Catalysed by dTDP-4-dehydrorhamnose reductase: ACQCPR_10475.
* Fe-coproporphyrin III <=> Heme. Fe-coproporphyrin III + 2 S-Adenosyl-L-methionine <=> Heme + 2 CO2 + 2 5'-Deoxyadenosine + 2 L-Methionine (R12002, EC 1.3.98.6). Catalysed by AdoMet-dependent heme synthase: ACQCPR_15710.
* Fe-coproporphyrin III <=> Heme. Fe-coproporphyrin III + 2 Hydrogen peroxide <=> Heme + 2 CO2 + 4 H2O (R11522, EC 1.3.98.5). Catalysed by hydrogen peroxide-dependent heme synthase: hemQ (ACQCPR_03225).
* L-Arogenate <=> L-Phenylalanine. L-Arogenate <=> L-Phenylalanine + H2O + CO2 (R00691, EC 4.2.1.51). Catalysed by prephenate dehydratase: pheA.
* trans,trans-Farnesyl diphosphate <=> di-trans,poly-cis-Undecaprenyl diphosphate. trans,trans-Farnesyl diphosphate + 8 Isopentenyl diphosphate <=> di-trans,poly-cis-Undecaprenyl diphosphate + 8 Diphosphate (R06447, EC 2.5.1.31). Catalysed by undecaprenyl diphosphate synthase: ACQCPR_06640.
* trans,trans-Farnesyl diphosphate <=> all-trans-Heptaprenyl diphosphate. trans,trans-Farnesyl diphosphate + 4 Isopentenyl diphosphate <=> all-trans-Heptaprenyl diphosphate + 4 Diphosphate (R09247, EC 2.5.1.30). Catalysed by heptaprenyl diphosphate synthase component 1: ACQCPR_07765; heptaprenyl diphosphate synthase component 2: hepT (ACQCPR_07775).
* Acyl-carrier protein + Malonyl-CoA <=> Malonyl-[acyl-carrier protein]. Malonyl-CoA + Acyl-carrier protein <=> CoA + Malonyl-[acyl-carrier protein] (R01626, EC 2.3.1.39). Catalysed by [acyl-carrier-protein] S-malonyltransferase: fabD (ACQCPR_06310).
* Acetyl-CoA <=> Malonyl-CoA. ATP + Acetyl-CoA + HCO3- <=> ADP + Orthophosphate + Malonyl-CoA (R00742, EC 6.4.1.2). Catalysed by acetyl-CoA carboxylase, biotin carboxylase subunit: ACQCPR_05960, accC (ACQCPR_10815); acetyl-CoA carboxylase carboxyl transferase subunit alpha: ACQCPR_12275; acetyl-CoA carboxylase carboxyl transferase subunit beta: accD (ACQCPR_12280); acetyl-CoA carboxylase biotin carboxyl carrier protein: ACQCPR_05965, accB (ACQCPR_10820).
* Acetate <=> Acetyl-CoA. ATP + Acetate + CoA <=> AMP + Diphosphate + Acetyl-CoA (R00235, EC 6.2.1.1). Catalysed by acetyl-CoA synthetase: mbcS (ACQCPR_12385), acsA (ACQCPR_12475).

The pathway described above: Biosynthesis of secondary metabolites - Psychrobacillus psychrodurans
KEGG pathway ppsn01110
Class: Pathway map
